NT5009 (franciscozorrilla/melanie_screen_GEMs): Glycolysis / Gluconeogenesis
Organism: an organism or community that the file does not name
20 reactions and 30 genes.
The model file names no subsystems; reactions are grouped by the subsystem or pathway that their identifiers have in BiGG, VMH, KEGG or MetaCyc, so a group may be only a fragment of its pathway.

- D-Glycerate 2-phosphate <-> H2O + Phosphoenolpyruvate in the cytosol. Enolase (EC 4.2.1.11), encoded by CP001107_1_2499.
- ADP + H+ + Phosphoenolpyruvate -> ATP + Pyruvate in the cytosol. Pyruvate kinase (EC 2.7.1.40), encoded by CP001107_1_2815.
- L-Lactate + NAD+ <-> H+ + NADH + Pyruvate in the cytosol. L-lactate dehydrogenase (EC 1.1.1.27), encoded by CP001107_1_2062.
- Beta D glucose 6 phosphate <-> D-Fructose 6-phosphate in the cytosol. Glucose 6 phosphate isomerase (EC 5.3.1.9), encoded by CP001107_1_200.
- ATP + D-Fructose 6-phosphate -> ADP + D-Fructose 1,6-bisphosphate + H+ in the cytosol. Phosphofructokinase (EC 2.7.1.11), encoded by CP001107_1_2052 or CP001107_1_289 or CP001107_1_914.
- D-Fructose 1,6-bisphosphate <-> Dihydroxyacetone phosphate + Glyceraldehyde 3-phosphate in the cytosol. Fructose-bisphosphate aldolase (EC 4.1.2.13), encoded by CP001107_1_608.
- Dihydroxyacetone phosphate <-> Glyceraldehyde 3-phosphate in the cytosol. Triose-phosphate isomerase (EC 5.3.1.1), encoded by CP001107_1_1332.
- Glyceraldehyde 3-phosphate + NAD+ + Phosphate <-> 3-Phospho-D-glyceroyl phosphate + H+ + NADH in the cytosol. Glyceraldehyde-3-phosphate dehydrogenase (EC 1.2.1.59), encoded by CP001107_1_1330.
- 3-Phospho-D-glycerate + ATP <-> 3-Phospho-D-glyceroyl phosphate + ADP in the cytosol. Phosphoglycerate kinase (EC 2.7.2.3), encoded by CP001107_1_1331.
- D-Fructose 1,6-bisphosphate + H2O -> D-Fructose 6-phosphate + Phosphate in the cytosol. Fructose-bisphosphatase (EC 3.1.3.11), encoded by CP001107_1_1270.
- D-Glucose 6-phosphate <-> D-Fructose 6-phosphate in the cytosol. Glucose-6-phosphate isomerase (EC 5.3.1.9), encoded by CP001107_1_200.
- D-Glycerate 2-phosphate <-> 3-Phospho-D-glycerate in the cytosol. Phosphoglycerate mutase (EC 5.4.2.12), encoded by CP001107_1_1333 or CP001107_1_2520 or CP001107_1_2813 or CP001107_1_560.
- D-Glucose 6-phosphate + H2O -> D-Glucose + Phosphate in the cytosol. Glucose-6-phosphate phosphatase (EC 3.1.3.9), encoded by CP001107_1_1233.
- ATP + D-Glucose -> ADP + D-Glucose 6-phosphate + H+ in the cytosol. Hexokinase (D-glucose:ATP) (EC 2.7.1.2), encoded by CP001107_1_2287 or CP001107_1_2601.
- Glycogen -> Branching glycogen in the cytosol. 1,4-alpha-glucan branching enzyme (glycogen -> bglycogen) (EC 2.4.1.18), encoded by CP001107_1_20.
- Branching glycogen + Phosphate -> D-Glucose 1-phosphate in the cytosol. Glycogen phosphorylase (EC 2.4.1.1), encoded by CP001107_1_2144.
- ATP + D-Glucose 1-phosphate + H+ -> ADPglucose + Diphosphate in the cytosol. Glucose-1-phosphate adenylyltransferase (EC 2.7.7.27), encoded by CP001107_1_1965 or CP001107_1_1966 or CP001107_1_393 or CP001107_1_394.
- ADPglucose -> ADP + Glycogen + H+ in the cytosol. Glycogen synthase (ADPGlc) (EC 2.4.1.21), encoded by CP001107_1_1927 or CP001107_1_2324.
- Glycogen + Phosphate -> D-Glucose 1-phosphate in the cytosol. Glycogen phosphorylase, encoded by CP001107_1_20 or CP001107_1_2144 or CP001107_1_590 or CP001107_1_910.
- Branching glycogen -> Glycogen in the cytosol. Glycogen debranching enzyme (bglycogen -> glycogen) (EC 2.4.1.18), encoded by CP001107_1_1599.

Genes: CP001107_1_2499, CP001107_1_608, CP001107_1_1270, CP001107_1_200, CP001107_1_1233, CP001107_1_1330, CP001107_1_20, CP001107_1_2144, CP001107_1_590, CP001107_1_910, CP001107_1_1927, CP001107_1_2324, CP001107_1_1599, CP001107_1_1965, CP001107_1_1966, CP001107_1_393, CP001107_1_394, CP001107_1_2287, CP001107_1_2601, CP001107_1_2062, CP001107_1_2052, CP001107_1_289, CP001107_1_914, CP001107_1_1331, CP001107_1_1333, CP001107_1_2520, CP001107_1_2813, CP001107_1_560, CP001107_1_2815, CP001107_1_1332